Path2Models BMID000000142586: Amino sugar and nucleotide sugar metabolism
Organism: Brucella melitensis (strain M28)
28 reactions and 28 genes.
The model assigns no subsystems; reactions are grouped by the KEGG pathway of their KEGG reaction, so a group may be only a fragment of its pathway. Arrows are two-way because the pipeline did not curate directions.

- H(+) + GDP-4-dehydro-6-deoxy-alpha-D-mannose(2-) + NADPH <=> GDP-beta-L-fucose(2-) + NADP(+) in the intracellular. GDP-L-fucose:NADP+ 4-oxidoreductase (3,5-epimerizing) (EC 1.1.1.271), encoded by BM28_B0390 or BM28_B0391. KEGG R05692.
- H(+) + UDP-N-acetyl-3-O-(1-carboxylatovinyl)-alpha-D-glucosamine + NADPH <=> NADP(+) + UDP-N-acetyl-alpha-D-muramate in the intracellular. UDP-N-acetylmuramate:NADP+ oxidoreductase (EC 1.1.1.158), encoded by BM28_A1442. KEGG R03192.
- H(+) + NADH(2-) + UDP-N-acetyl-3-O-(1-carboxylatovinyl)-alpha-D-glucosamine <=> UDP-N-acetyl-alpha-D-muramate + NAD(+) in the intracellular. UDP-N-acetylmuramate:NADP+ oxidoreductase (EC 1.1.1.158), encoded by BM28_A1442. KEGG R03191.
- H2O + UDP-D-glucose(2-) + 2 NAD(+) <=> 3 H(+) + 2 NADH(2-) + UDP-alpha-D-glucuronate(3-) in the intracellular. UDP-glucose:NAD+ 6-oxidoreductase (EC 1.1.1.22), encoded by BM28_B0516. KEGG R00286.
- H2O + GDP-4-dehydro-6-deoxy-alpha-D-mannose(2-) <=> GDP-alpha-D-mannose in the intracellular. GDP-mannose 4,6-hydro-lyase (GDP-4-dehydro-6-deoxy-D-mannose-forming) (EC 4.2.1.47), encoded by BM28_A0536 or BM28_B0392. KEGG R00888.
- H(+) + GTP + alpha-D-mannose 1-phosphate(2-) <=> diphosphate(3-) + GDP-alpha-D-mannose in the intracellular. GTP:alpha-D-mannose-1-phosphate guanylyltransferase (EC 2.7.7.13), encoded by BM28_A0549 or BM28_B0338. KEGG R00885.
- H(+) + GDP-alpha-D-mannose + phosphate <=> H(+) + GDP(2-) + alpha-D-mannose 1-phosphate(2-) in the intracellular. GDP:D-mannose-1-phosphate guanylyltransferase (EC 2.7.7.22), encoded by BM28_A0549 or BM28_B0338. KEGG R00883.
- alpha-D-mannose 1-phosphate(2-) <=> D-mannopyranose 6-phosphate(2-) in the intracellular. D-mannose 6-phosphate 1,6-phosphomutase (EC 5.4.2.8), encoded by BM28_A0548 or BM28_B0339. KEGG R01818.
- 2 H(+) + D-mannopyranose 6-phosphate(2-) + Protein histidine <=> D-mannopyranose + Protein N(pi)-phospho-L-histidine in the intracellular. Protein-N(pai)-phosphohistidine:sugar N(pai)-phosphotransferase (EC 2.7.1.69), encoded by BM28_A2080. KEGG R02630.
- H(+) + D-mannopyranose 6-phosphate(2-) + ADP <=> D-mannopyranose + ATP in the intracellular. ATP:D-mannose 6-phosphotransferase (EC 2.7.1.1, 2.7.1.7), encoded by BM28_A2080. KEGG R01326.
- beta-D-fructofuranose 6-phosphate(2-) <=> D-mannopyranose 6-phosphate(2-) in the intracellular. D-mannose-6-phosphate aldose-ketose-isomerase (EC 5.3.1.8), encoded by BM28_A0550. KEGG R00772, R01819.
- H(+) + diphosphate(3-) + UDP-D-glucose(2-) <=> H(+) + UTP (3-) + alpha-D-glucose 1-phosphate(2-) in the intracellular. UTP:alpha-D-glucose-1-phosphate uridylyltransferase (EC 2.7.7.9), encoded by BM28_B0073. KEGG R00289.
- alpha-D-glucose 6-phosphate(2-) <=> alpha-D-glucose 1-phosphate(2-) in the intracellular. alpha-D-Glucose 1-phosphate 1,6-phosphomutase (EC 5.4.2.10, 5.4.2.2, 5.4.2.5, 5.4.2.6, 5.4.2.8), encoded by BM28_A0060. KEGG R00959.
- H(+) + diphosphate(3-) + CDP-D-glucose(2-) <=> H(+) + CTP(3-) + alpha-D-glucose 1-phosphate(2-) in the intracellular. CTP:alpha-D-glucose-1-phosphate cytidylyltransferase (EC 2.7.7.33), encoded by BM28_B0414. KEGG R00956.
- H(+) + diphosphate(3-) + UDP-N-acetyl-alpha-D-glucosamine(2-) <=> H(+) + UTP (3-) + N-acetyl-alpha-D-glucosamine 1-phosphate(2-) in the intracellular. UTP:N-acetyl-alpha-D-glucosamine-1-phosphate uridylyltransferase (EC 2.7.7.23), encoded by BM28_B0555. KEGG R00416.
- H(+) + CoA + N-acetyl-alpha-D-glucosamine 1-phosphate(2-) <=> acetyl-CoA(4-) + alpha-D-glucosamine 1-phosphate(1-) in the intracellular. Acetyl-CoA:D-glucosamine-1-phosphate N-acetyltransferase (EC 2.3.1.157), encoded by BM28_B0555. KEGG R05332.
- H(+) + CoA + N-acetyl-D-glucosamine 6-phosphate <=> acetyl-CoA(4-) + 2-ammonio-2-deoxy-D-glucopyranose 6-phosphate(1-) in the intracellular. acetyl-CoA:D-glucosamine-6-phosphate N-acetyltransferase (EC 2.3.1.4), encoded by BM28_B0876. KEGG R02058.
- L-glutamine zwitterion + beta-D-fructofuranose 6-phosphate(2-) <=> 2-ammonio-2-deoxy-D-glucopyranose 6-phosphate(1-) + L-glutamate in the intracellular. L-glutamine:D-fructose-6-phosphate isomerase (deaminating) (EC 2.6.1.16), encoded by BM28_B0554 or BM28_B0877. KEGG R00768.
- H2O + N-acetyl-D-glucosamine 6-phosphate <=> acetate + 2-ammonio-2-deoxy-D-glucopyranose 6-phosphate(1-) in the intracellular. N-Acetyl-D-glucosamine-6-phosphate amidohydrolase (EC 3.5.1.25), encoded by BM28_B0876. KEGG R02059.
- alpha-D-glucosamine 1-phosphate(1-) <=> 2-ammonio-2-deoxy-D-glucopyranose 6-phosphate(1-) in the intracellular. D-Glucosamine 1-phosphate 1,6-phosphomutase (EC 5.4.2.10, 5.4.2.2), encoded by BM28_A1693. KEGG R02060.
- H2O + 2-ammonio-2-deoxy-D-glucopyranose 6-phosphate(1-) <=> NH4(+) + beta-D-fructofuranose 6-phosphate(2-) in the intracellular. D-glucosamine-6-phosphate aminohydrolase (ketol isomerizing) (EC 3.5.99.6), encoded by BM28_B0554 or BM28_B0877. KEGG R00765.
- beta-D-fructofuranose 6-phosphate(2-) <=> alpha-D-glucose 6-phosphate(2-) in the intracellular. alpha-D-Glucose 6-phosphate ketol-isomerase (EC 5.3.1.9), encoded by BM28_A0316. KEGG R02740.
- H(+) + alpha-D-glucose 6-phosphate(2-) + ADP <=> ATP + alpha-D-glucose in the intracellular. ATP:alpha-D-glucose 6-phosphotransferase (EC 2.7.1.1, 2.7.1.2), encoded by BM28_B1025. KEGG R01786.
- an oligophosphate + alpha-D-glucose <=> an oligophosphate + alpha-D-glucose 6-phosphate(2-) in the intracellular. Polyphosphate:D-glucose 6-phosphotransferase (EC 2.7.1.63), encoded by BM28_B1025. KEGG R02189.
- H(+) + ADP + beta-D-fructofuranose 6-phosphate(2-) <=> beta-D-fructofuranose + ATP in the intracellular. ATP:D-fructose 6-phosphotransferase (EC 2.7.1.1, 2.7.1.4), encoded by BM28_A0123. KEGG R00760, R00867.
- UDP-D-glucose(2-) <=> UDP-alpha-D-galactose in the intracellular. UDP-glucose 4-epimerase (EC 5.1.3.2), encoded by BM28_A0725 or BM28_A1076 or BM28_B0513. KEGG R00291.
- UDP-N-acetyl-alpha-D-glucosamine(2-) + phosphoenolpyruvate <=> UDP-N-acetyl-3-O-(1-carboxylatovinyl)-alpha-D-glucosamine + phosphate in the intracellular. Phosphoenolpyruvate:UDP-N-acetyl-D-glucosamine 1-carboxyvinyl-transferase (EC 2.5.1.7), encoded by BM28_A0289. KEGG R00660.
- N,N'-diacetylchitobiose + H2O <=> 2 N-acetyl-D-glucosamine in the intracellular. chitobiose N-acetylglucosaminohydrolase (EC 3.2.1.52), encoded by BM28_A0886. KEGG R00022, R06141.